De Novo Triacylglycerol Biosynthesis TG(i-22:0/a-21:0/20:0) (PW167046)

Organism: Bos taurus
Category: Metabolic
Propagated by homology from PW042956

Reactions among these elements
1. Dihydroxyacetone phosphate + NADH => Glycerol 3-phosphate + NAD; catalysed by Glycerol-3-phosphate dehydrogenase [NAD(+)], cytoplasmic (GPD1)
2. Isodocosanoyl-CoA + Glycerol 3-phosphate => Coenzyme A + LysoPA(i-22:0/0:0); catalysed by Glycerol-3-phosphate acyltransferase (GNPAT)
3. LysoPA(i-22:0/0:0) + Anteisoheneicosanoyl-CoA => Coenzyme A + PA(i-22:0/a-21:0); catalysed by 1-Acyl-sn-glycerol-3-phosphate acyltransferase
4. PA(i-22:0/a-21:0) + Water => DG(i-22:0/a-21:0/0:0) + Phosphate; catalysed by Phosphatidate phosphatase
5. DG(i-22:0/a-21:0/0:0) + Eicosanoyl-CoA => TG(i-22:0/a-21:0/20:0) + Coenzyme A; catalysed by Diacylglycerol O-acyltransferase

Proteins
Glycerol-3-phosphate dehydrogenase [NAD(+)], cytoplasmic (GPD1, Q5EA88)

Metabolites
Anteisoheneicosanoyl-CoA; Coenzyme A; DG(i-22:0/a-21:0/0:0); Dihydroxyacetone phosphate; Eicosanoyl-CoA; Glycerol 3-phosphate; Hydrogen Ion; Isodocosanoyl-CoA; LysoPA(i-22:0/0:0); NAD; NADH; PA(i-22:0/a-21:0); Phosphate; TG(i-22:0/a-21:0/20:0); Water

Summary
A triglyceride (TG, triacylglycerol, TAG, or triacylglyceride) is an ester derived from glycerol and three fatty acids. Triglycerides are the main constituents of body fat in humans and other animals, as well as vegetable fat. They are also present in the blood to enable the bidirectional transference of adipose fat and blood glucose from the liver, and are a major component of human skin oils. (Wikipedia) De novo biosynthesis of triglycerides is also known as the phosphatidic acid pathway, and it is mainly associated with the liver and adipose tissue. All membrane-localized enzymes are coloured dark green in the image. First, dihydroxyacetone phosphate (or glycerone phosphate) from glycolysis is used by the cytosolic enzyme glycerol-3-phosphate dehydrogenase [NAD(+)] to synthesize sn-glycerol 3-phosphate. Second, the mitochondrial outer membrane enzyme glycerol-3-phosphate acyltransferase esterifies an acyl-group to the sn-1 position of sn-glycerol 3-phosphate to form 1-acyl-sn-glycerol 3-phosphate (lysophosphatidic acid or LPA). The next three steps are localized to the endoplasmic reticulum membrane. The enzyme 1-acyl-sn-glycerol-3-phosphate acyltransferase converts LPA into phosphatidic acid (1,2-diacyl-sn-glycerol 3-phosphate) by esterifying an acyl-group to the sn-2 position of the glycerol backbone. Next, magnesium-dependent phosphatidate phosphatase catalyzes the conversion of phosphatidic acid into diacylglycerol. Last, the enzyme diacylglycerol O-acyltransferase synthesizes triacylglycerol from diacylglycerol and a fatty acyl-CoA.